KBase model GCF_000250655.1: Citric Acid Cycle
Organism: Paenibacillus mucilaginosus 3016
3 reactions and 6 genes.
The model file names no subsystems; reactions are grouped by the subsystem or pathway that their identifiers have in BiGG, VMH, KEGG or MetaCyc, so a group may be only a fragment of its pathway.

reaction | equation | compartment | EC | gene rule | PMID
rxn08528_c0: fumarate reductase | Fumarate + 2-Demethylmenaquinol 8 <-> Succinate + 2-Demethylmenaquinone 8 | cytosol | 1.3.99.1 | (PM3016_RS30270 and PM3016_RS05960 and PM3016_RS19400) or PM3016_RS05955 or (PM3016_RS05965 and PM3016_RS05960 and PM3016_RS30270 and PM3016_RS19400) | -
rxn08527_c0: fumarate reductase | Fumarate + Menaquinol 8 <-> Succinate + Menaquinone 8 | cytosol | 1.3.99.1 | (PM3016_RS30270 and PM3016_RS05960 and PM3016_RS19400) or PM3016_RS05955 or (PM3016_RS30270 and PM3016_RS05960 and PM3016_RS05965 and PM3016_RS19400) | -
rxn08901_c0: Malate dehydrogenase (menaquinone 8 as acceptor) | L-Malate + Menaquinone 8 -> Oxaloacetate + Menaquinol 8 | cytosol | 1.1.99.16 | PM3016_RS11950 | -